One subsystem of PST_model (zhaoxin1010/zhaoxin), a genome-scale metabolic model of an organism or community that the file does not name: 14 reactions.
The model file names no subsystems; reactions are grouped by the subsystem or pathway that their identifiers have in BiGG, VMH, KEGG or MetaCyc, so a group may be only a fragment of its pathway.

1. beta-D-Glucose-6-phosphate:NADP+ 1-oxoreductase, EC 1.1.1.49
   NADP + beta_D_Glucose_6_phosphate <-> 6_phospho_D_glucono_1_5_lactone + H + NADPH  (cytosol)

2. 6-Phospho-D-glucono-1,5-lactone lactonohydrolase, EC 3.1.1.31
   6_phospho_D_glucono_1_5_lactone + H2O -> 6_Phospho_D_gluconate + H  (cytosol)

3. 6-Phospho-D-gluconate hydro-lyase, EC 4.2.1.12
   6_Phospho_D_gluconate -> 2_Keto_3_deoxy_6_phosphogluconate + H2O  (cytosol)

4. 2-dehydro-3-deoxy-D-gluconate-6-phosphate, EC 4.1.2.-, 4.1.2.14
   2_Keto_3_deoxy_6_phosphogluconate <-> Glyceraldehyde3_phosphate + Pyruvate  (cytosol)

5. Sedoheptulose-7-phosphate:D-glyceraldehyde-3-phosphate, EC 2.2.1.1
   Glyceraldehyde3_phosphate + Sedoheptulose7_phosphate <-> D_Xylulose5_phosphate + ribose_5_phosphate  (cytosol)

6. D-Ribulose-5-phosphate 3-epimerase, EC 5.1.3.1
   D_Ribulose5_phosphate <-> D_Xylulose5_phosphate  (cytosol)

7. D-Xylulose 5-phosphate D-glyceraldehyde-3-phosphate-lyase, EC 4.1.2.22, 4.1.2.9
   D_Xylulose5_phosphate + H + Phosphate -> Acetylphosphate + Glyceraldehyde3_phosphate + H2O  (cytosol)

8. Sedoheptulose-7-phosphate:D-glyceraldehyde-3-phosphate, EC 2.2.1.2
   Glyceraldehyde3_phosphate + Sedoheptulose7_phosphate <-> D_Erythrose4_phosphate + D_fructose_6_phosphate  (cytosol)

9. ATP:D-ribose-5-phosphate pyrophosphotransferase, EC 2.7.6.1
   ATP + ribose_5_phosphate <-> AMP + PRPP  (cytosol)

10. D-Ribose-5-phosphate ketol-isomerase, EC 5.3.1.6
   ribose_5_phosphate <-> D_Ribulose5_phosphate  (cytosol)

11. ATP:D-Gluconate 6-phosphotransferase, EC 2.7.1.12
   ATP + GLCN <-> 6_Phospho_D_gluconate + ADP  (cytosol)

12. beta-D-Glucose:NAD+ 1-oxoreductase, EC 1.1.1.118, 1.1.1.47
   NAD + beta_D_Glucose <-> Gluconolactone + H + NADH  (cytosol)

13. D-Glucono-1,5-lactone lactonohydrolase, EC 3.1.1.17
   Gluconolactone + H2O -> GLCN + H  (cytosol)

14. beta-D-Glucose:NADP+ 1-oxoreductase, EC 1.1.1.119, 1.1.1.47
   NADP + beta_D_Glucose <-> Gluconolactone + H + NADPH  (cytosol)

Subsystem: Pentose phosphate pathway